AGORA2 Burkholderia cenocepacia AU 1054: Aminobenzoate degradation
Organism: Burkholderia cenocepacia AU 1054
11 reactions and 15 genes.

1. 4-Aminobenzoate carboxy-lyase (4ABCL)
   4-Aminobenzoate + H+ <-> Aniline + CO2  (cytosol)
   Genes: BCEN_RS23900

2. 2-Aminobenzoate carboxy-lyase (ABCL)
   anthranilate + H+ <-> Aniline + CO2  (cytosol)
   Genes: BCEN_RS23900

3. 4 hydroxybenzoate carboxy lyase phenol forming (4HBZCL)
   4-hydroxybenzoate + H+ <-> CO2 + Phenol  (cytosol)
   Genes: BCEN_RS08200 or WP_041489311.1 or BCEN_RS06600

4. 4-Nitrophenyl phosphate phosphohydrolase (4NTPPH2), EC 3.1.3.1, 3.1.3.2, 3.1.3.41
   4-nitrophenyl phosphate(2-) + H2O -> H+ + phosphate + 4-Hydroxynitrobenzene, p-Nitrophenol  (cytosol)
   Genes: WP_041489177.1 or BCEN_RS03585

5. ATP:anthranilate N-adenylyltransferase (AAT)
   anthranilate + ATP <-> N-Adenylylanthranilate + Diphosphate  (cytosol)
   Genes: BCEN_RS29930

6. 4-aminobenzoate,NADPH:oxygen oxidoreductase (1-hydroxylating, decarboxylating) (ABZOOR)
   4-Aminobenzoate + 2 H+ + NADPH + O2 -> 4-Aminophenol + CO2 + H2O + NADP+  (cytosol)
   Genes: WP_011548303.1 or BCEN_RS23125

7. 4-aminobenzoate,NADH:oxygen oxidoreductase (1-hydroxylating, decarboxylating) (ABZOR)
   4-Aminobenzoate + 2 H+ + NADH + O2 -> 4-Aminophenol + CO2 + H2O + NAD+  (cytosol)
   Genes: WP_011548303.1 or BCEN_RS23125

8. Acylamide aminohydrolase (BZAMAH), EC 3.5.1.4
   Benzamide + H2O -> benzoate + Ammonium  (cytosol)
   Genes: BCEN_RS21695 or BCEN_RS18595

9. Digallate acylhydrolase (DGLTAH)
   Digallate + H2O <-> 2 Gallate + H+  (cytosol)
   Genes: pcaD

10. Dihydrophloroglucinol hydrolase (DHPGH)
   Dihydrophloroglucinol + H2O <-> 3-Hydroxy-5-oxohexanoate + H+  (cytosol)
   Genes: BCEN_RS05770 or BCEN_RS05860

11. Mandelonitrile benzaldehyde-lyase (MNBZALDL)
   Benzaldehyde cyanohydrin <-> Benzaldehyde + hydrogen cyanide  (cytosol)
   Genes: eda